Enterococcus_faecalis (RamanLab/Metabolic-Modelling-of-the-ISS-Microbiome): Lysine biosynthesis
Organism: Enterococcus faecalis
8 reactions and 5 genes.
The model file names no subsystems; reactions are grouped by the subsystem or pathway that their identifiers have in BiGG, VMH, KEGG or MetaCyc, so a group may be only a fragment of its pathway.

- 2-Oxoglutarate + N-acetyl-LL-2,6-diaminopimelate <=> L-Glutamate + L-2-Acetamido-6-oxopimelate in the cytosol. Acetyl-L,L-diaminopimelate aminotransferase (EC 2.6.1.-), encoded by EA94_RS03030.
- H2O + Acetyl-CoA + tetrahydrodipicolinate <=> CoA + L-2-Acetamido-6-oxopimelate in the cytosol. Acetyl-CoA:L-2,3,4,5-tetrahydrodipicolinate N2-acetyltransferase (EC 2.3.1.89), encoded by EA94_RS00510.
- H2O + N-acetyl-LL-2,6-diaminopimelate <=> Acetate + LL-2,6-Diaminopimelate in the cytosol. N6-Acetyl-LL-2,6-diaminoheptanedioate amidohydrolase (EC 3.5.1.47), encoded by EA94_RS00515.
- LL-2,6-Diaminopimelate <=> meso-2,6-Diaminopimelate in the cytosol. LL-2,6-Diaminoheptanedioate 2-epimerase (EC 5.1.1.7), encoded by EA94_RS08525.
- H+ + meso-2,6-Diaminopimelate => CO2 + L-Lysine in the cytosol. meso-2,6-diaminoheptanedioate carboxy-lyase (L-lysine-forming) (EC 4.1.1.20), encoded by EA94_RS02045.
- UDP-N-acetylmuramoyl-L-alanyl-D-glutamate + ATP + meso-2,6-Diaminopimelate => UDP-N-acetylmuramoyl-L-alanyl-D-gamma-glutamyl-meso-2-6-diaminopimelate + H+ + ADP + Phosphate in the cytosol. UDP-N-acetylmuramoyl-L-alanyl-D-glutamate:(L)-meso-2,6-diaminoheptanedioate gamma-ligase (ADP-forming) (EC 6.3.2.13), no gene assigned.
- Ala-Ala + ATP + UDP-N-acetylmuramoyl-L-alanyl-D-gamma-glutamyl-meso-2-6-diaminopimelate => Phosphate + ADP + H+ + UDP-N-acetylmuramoyl-L-alanyl-D-glutamyl-6-carboxy-L-lysyl-D-alanyl- D-alanine in the cytosol. UDP-N-acetylmuramoyl-L-alanyl-D-glutamyl-meso-2,6-diaminoheptanedioate:D-alanyl-D-alanine ligase(ADP-forming) (EC 6.3.2.15, 6.3.2.10), no gene assigned.
- L-2-Amino-6-oxopimelate => H2O + H+ + tetrahydrodipicolinate in the cytosol. rxn03012 (EC 3.5.99.-), no gene assigned.

Genes: EA94_RS03030, EA94_RS00510, EA94_RS08525, EA94_RS00515, EA94_RS02045